A KEGG organism pathway
Organism: Pseudarthrobacter phenanthrenivorans (Prokaryotes > Bacteria > Actinomycetota > Pseudarthrobacter)
Derived from the reference map by orthology, which does not show that the pathway is active here.

## Reaction sequence 1
Step 1: Pyruvate => (S)-2-Acetolactate. (S)-2-Acetolactate + CO2 <=> 2 Pyruvate (R00226, EC 2.2.1.6). Catalysed by acetolactate synthase I/II/III large subunit: Asphe3_08870, Asphe3_24070; acetolactate synthase I/III small subunit: Asphe3_24060.
Step 2: (S)-2-Acetolactate <=> 3-Hydroxy-3-methyl-2-oxobutanoic acid (R05071, EC 1.1.1.86). Catalysed by ketol-acid reductoisomerase: Asphe3_24050.
Step 3: 3-Hydroxy-3-methyl-2-oxobutanoic acid => (R)-2,3-Dihydroxy-3-methylbutanoate. (R)-2,3-Dihydroxy-3-methylbutanoate + NADP+ <=> 3-Hydroxy-3-methyl-2-oxobutanoic acid + NADPH + H+ (R04440, EC 1.1.1.86). Catalysed by ketol-acid reductoisomerase: Asphe3_24050.
Alternative to steps 2-3: (S)-2-Acetolactate => (R)-2,3-Dihydroxy-3-methylbutanoate. (R)-2,3-Dihydroxy-3-methylbutanoate + NADP+ <=> (S)-2-Acetolactate + NADPH + H+ (R04439, EC 1.1.1.86). Catalysed by ketol-acid reductoisomerase: Asphe3_24050.
Step 4: (R)-2,3-Dihydroxy-3-methylbutanoate => 3-Methyl-2-oxobutanoic acid. (R)-2,3-Dihydroxy-3-methylbutanoate <=> 3-Methyl-2-oxobutanoic acid + H2O (R04441, EC 4.2.1.9). Catalysed by dihydroxy-acid dehydratase: Asphe3_01420, Asphe3_24080.
Step 5: 3-Methyl-2-oxobutanoic acid <=> L-Valine. L-Valine + 2-Oxoglutarate <=> 3-Methyl-2-oxobutanoic acid + L-Glutamate (R01214, EC 2.6.1.42). Catalysed by branched-chain amino acid aminotransferase: Asphe3_23970.
Step 6: New starting compound: 2-Oxobutanoate => (S)-2-Aceto-2-hydroxybutanoate. Pyruvate + 2-Oxobutanoate <=> (S)-2-Aceto-2-hydroxybutanoate + CO2 (R08648, EC 2.2.1.6). Catalysed by acetolactate synthase I/II/III large subunit: Asphe3_08870, Asphe3_24070; acetolactate synthase I/III small subunit: Asphe3_24060.
Step 7: (S)-2-Aceto-2-hydroxybutanoate <=> (R)-3-Hydroxy-3-methyl-2-oxopentanoate (R05069, EC 1.1.1.86). Catalysed by ketol-acid reductoisomerase: Asphe3_24050.
Step 8: (R)-3-Hydroxy-3-methyl-2-oxopentanoate => (R)-2,3-Dihydroxy-3-methylpentanoate. (R)-2,3-Dihydroxy-3-methylpentanoate + NADP+ <=> (R)-3-Hydroxy-3-methyl-2-oxopentanoate + NADPH + H+ (R05068, EC 1.1.1.86). Catalysed by ketol-acid reductoisomerase: Asphe3_24050.
Step 9: (R)-2,3-Dihydroxy-3-methylpentanoate => (S)-3-Methyl-2-oxopentanoic acid. (R)-2,3-Dihydroxy-3-methylpentanoate <=> (S)-3-Methyl-2-oxopentanoic acid + H2O (R05070, EC 4.2.1.9). Catalysed by dihydroxy-acid dehydratase: Asphe3_01420, Asphe3_24080.
Step 10: (S)-3-Methyl-2-oxopentanoic acid <=> L-Isoleucine. L-Isoleucine + 2-Oxoglutarate <=> (S)-3-Methyl-2-oxopentanoic acid + L-Glutamate (R02199, EC 2.6.1.42). Catalysed by branched-chain amino acid aminotransferase: Asphe3_23970.

## Reaction sequence 2
Step 1: L-Aspartate => 4-Phospho-L-aspartate. ATP + L-Aspartate <=> ADP + 4-Phospho-L-aspartate (R00480, EC 2.7.2.4). Catalysed by aspartate kinase: Asphe3_05760.
Step 2: 4-Phospho-L-aspartate => L-Aspartate 4-semialdehyde. L-Aspartate 4-semialdehyde + Orthophosphate + NADP+ <=> 4-Phospho-L-aspartate + NADPH + H+ (R02291, EC 1.2.1.11). Catalysed by aspartate-semialdehyde dehydrogenase: Asphe3_28660.
Step 3: L-Aspartate 4-semialdehyde => (2S,4S)-4-Hydroxy-2,3,4,5-tetrahydrodipicolinate. L-Aspartate 4-semialdehyde + Pyruvate <=> (2S,4S)-4-Hydroxy-2,3,4,5-tetrahydrodipicolinate + H2O (R10147, EC 4.3.3.7). Catalysed by 4-hydroxy-tetrahydrodipicolinate synthase: Asphe3_14350, Asphe3_34920.
Step 4: (2S,4S)-4-Hydroxy-2,3,4,5-tetrahydrodipicolinate => 2,3,4,5-Tetrahydrodipicolinate. 2,3,4,5-Tetrahydrodipicolinate + NAD+ + H2O <=> (2S,4S)-4-Hydroxy-2,3,4,5-tetrahydrodipicolinate + NADH + H+ (R04198, EC 1.17.1.8). Catalysed by 4-hydroxy-tetrahydrodipicolinate reductase: Asphe3_14310. Alternatively: 2,3,4,5-Tetrahydrodipicolinate + NADP+ + H2O <=> (2S,4S)-4-Hydroxy-2,3,4,5-tetrahydrodipicolinate + NADPH + H+ (R04199, EC 1.17.1.8). Catalysed by 4-hydroxy-tetrahydrodipicolinate reductase: Asphe3_14310.
Step 5: 2,3,4,5-Tetrahydrodipicolinate => N-Succinyl-2-L-amino-6-oxoheptanedioate. Succinyl-CoA + 2,3,4,5-Tetrahydrodipicolinate + H2O <=> CoA + N-Succinyl-2-L-amino-6-oxoheptanedioate (R04365, EC 2.3.1.117). Catalysed by 2,3,4,5-tetrahydropyridine-2,6-dicarboxylate N-succinyltransferase: Asphe3_26680.
Step 6: N-Succinyl-2-L-amino-6-oxoheptanedioate => N-Succinyl-LL-2,6-diaminoheptanedioate. N-Succinyl-LL-2,6-diaminoheptanedioate + 2-Oxoglutarate <=> N-Succinyl-2-L-amino-6-oxoheptanedioate + L-Glutamate (R04475, EC 2.6.1.17). Catalysed by acetylornithine/N-succinyldiaminopimelate aminotransferase: Asphe3_14760; N-succinyldiaminopimelate aminotransferase: Asphe3_23710.
Step 7: N-Succinyl-LL-2,6-diaminoheptanedioate => LL-2,6-Diaminoheptanedioate. N-Succinyl-LL-2,6-diaminoheptanedioate + H2O <=> Succinate + LL-2,6-Diaminoheptanedioate (R02734, EC 3.5.1.18). Catalysed by succinyl-diaminopimelate desuccinylase: Asphe3_26670.
Step 8: LL-2,6-Diaminoheptanedioate <=> meso-2,6-Diaminoheptanedioate (R02735, EC 5.1.1.7). Catalysed by diaminopimelate epimerase: Asphe3_14470.
Step 9: meso-2,6-Diaminoheptanedioate => L-Lysine. meso-2,6-Diaminoheptanedioate <=> L-Lysine + CO2 (R00451, EC 4.1.1.20). Catalysed by diaminopimelate decarboxylase: Asphe3_24870.

## Reaction sequence 3
Step 1: 5-Phospho-alpha-D-ribose 1-diphosphate => 1-(5-Phospho-D-ribosyl)-ATP. 1-(5-Phospho-D-ribosyl)-ATP + Diphosphate <=> ATP + 5-Phospho-alpha-D-ribose 1-diphosphate (R01071, EC 2.4.2.17). Catalysed by ATP phosphoribosyltransferase: Asphe3_16600.
Step 2: 1-(5-Phospho-D-ribosyl)-ATP => Phosphoribosyl-AMP. 1-(5-Phospho-D-ribosyl)-ATP + H2O <=> Phosphoribosyl-AMP + Diphosphate (R04035, EC 3.6.1.31). Catalysed by phosphoribosyl-ATP pyrophosphohydrolase: Asphe3_16590.
Step 3: Phosphoribosyl-AMP => 5-(5-Phospho-D-ribosylaminoformimino)-1-(5-phosphoribosyl)-imidazole-4-carboxamide. Phosphoribosyl-AMP + H2O <=> 5-(5-Phospho-D-ribosylaminoformimino)-1-(5-phosphoribosyl)-imidazole-4-carboxamide (R04037, EC 3.5.4.19). Catalysed by phosphoribosyl-AMP cyclohydrolase: Asphe3_16630.
Step 4: 5-(5-Phospho-D-ribosylaminoformimino)-1-(5-phosphoribosyl)-imidazole-4-carboxamide <=> N-(5'-Phospho-D-1'-ribulosylformimino)-5-amino-1-(5''-phospho-D-ribosyl)-4-imidazolecarboxamide (R04640, EC 5.3.1.16). Catalysed by phosphoribosyl isomerase A: Asphe3_14570.
Step 5: N-(5'-Phospho-D-1'-ribulosylformimino)-5-amino-1-(5''-phospho-D-ribosyl)-4-imidazolecarboxamide => D-erythro-1-(Imidazol-4-yl)glycerol 3-phosphate. N-(5'-Phospho-D-1'-ribulosylformimino)-5-amino-1-(5''-phospho-D-ribosyl)-4-imidazolecarboxamide + L-Glutamine <=> D-erythro-1-(Imidazol-4-yl)glycerol 3-phosphate + 1-(5'-Phosphoribosyl)-5-amino-4-imidazolecarboxamide + L-Glutamate (R04558, EC 4.3.2.10). Catalysed by imidazole glycerol-phosphate synthase subunit HisF: Asphe3_16610; imidazole glycerol-phosphate synthase subunit HisH: Asphe3_14550.
Step 6: D-erythro-1-(Imidazol-4-yl)glycerol 3-phosphate => 3-(Imidazol-4-yl)-2-oxopropyl phosphate. D-erythro-1-(Imidazol-4-yl)glycerol 3-phosphate <=> 3-(Imidazol-4-yl)-2-oxopropyl phosphate + H2O (R03457, EC 4.2.1.19). Catalysed by imidazoleglycerol-phosphate dehydratase: Asphe3_14540.
Step 7: 3-(Imidazol-4-yl)-2-oxopropyl phosphate => L-Histidinol phosphate. L-Histidinol phosphate + 2-Oxoglutarate <=> 3-(Imidazol-4-yl)-2-oxopropyl phosphate + L-Glutamate (R03243, EC 2.6.1.9). Catalysed by histidinol-phosphate aminotransferase: Asphe3_09970, Asphe3_14530, Asphe3_35460, Asphe3_38520.
Step 8: L-Histidinol phosphate => L-Histidinol. L-Histidinol phosphate + H2O <=> L-Histidinol + Orthophosphate (R03013, EC 3.1.3.15). Catalysed by histidinol-phosphatase: Asphe3_25180.
Step 9: L-Histidinol => L-Histidinal. L-Histidinol + NAD+ <=> L-Histidinal + NADH + H+ (R03012, EC 1.1.1.23). Catalysed by histidinol dehydrogenase: Asphe3_15660.
Step 10: L-Histidinal => L-Histidine. L-Histidinal + H2O + NAD+ <=> L-Histidine + NADH + H+ (R01163, EC 1.1.1.23). Catalysed by histidinol dehydrogenase: Asphe3_15660.

## Reaction sequence 4
Step 1: Phosphoenolpyruvate + D-Erythrose 4-phosphate => 2-Dehydro-3-deoxy-D-arabino-heptonate 7-phosphate. Phosphoenolpyruvate + D-Erythrose 4-phosphate + H2O <=> 2-Dehydro-3-deoxy-D-arabino-heptonate 7-phosphate + Orthophosphate (R01826, EC 2.5.1.54). Catalysed by 3-deoxy-7-phosphoheptulonate synthase: Asphe3_15350, Asphe3_32290.
Step 2: 2-Dehydro-3-deoxy-D-arabino-heptonate 7-phosphate => 3-Dehydroquinate. 2-Dehydro-3-deoxy-D-arabino-heptonate 7-phosphate <=> 3-Dehydroquinate + Orthophosphate (R03083, EC 4.2.3.4). Catalysed by 3-dehydroquinate synthase: Asphe3_20120.
Step 3: 3-Dehydroquinate => 3-Dehydroshikimate. 3-Dehydroquinate <=> 3-Dehydroshikimate + H2O (R03084, EC 4.2.1.10). Catalysed by 3-dehydroquinate dehydratase II: Asphe3_33110.
Step 4: 3-Dehydroshikimate => Shikimate. Shikimate + NADP+ <=> 3-Dehydroshikimate + NADPH + H+ (R02413, EC 1.1.1.25). Catalysed by shikimate dehydrogenase: Asphe3_27330.
Step 5: Shikimate => Shikimate 3-phosphate. ATP + Shikimate <=> ADP + Shikimate 3-phosphate (R02412, EC 2.7.1.71). Catalysed by shikimate kinase: Asphe3_20130.
Step 6: Shikimate 3-phosphate => 5-O-(1-Carboxyvinyl)-3-phosphoshikimate. Phosphoenolpyruvate + Shikimate 3-phosphate <=> Orthophosphate + 5-O-(1-Carboxyvinyl)-3-phosphoshikimate (R03460, EC 2.5.1.19). Catalysed by 3-phosphoshikimate 1-carboxyvinyltransferase: Asphe3_25160.
Step 7: 5-O-(1-Carboxyvinyl)-3-phosphoshikimate => Chorismate. 5-O-(1-Carboxyvinyl)-3-phosphoshikimate <=> Chorismate + Orthophosphate (R01714, EC 4.2.3.5). Catalysed by chorismate synthase: Asphe3_20140.

## Reaction sequence 5
Step 1: Glycerone phosphate <=> D-Glyceraldehyde 3-phosphate. D-Glyceraldehyde 3-phosphate <=> Glycerone phosphate (R01015, EC 5.3.1.1). Catalysed by triosephosphate isomerase (TIM): Asphe3_18080.
Step 2: D-Glyceraldehyde 3-phosphate <=> 3-Phospho-D-glyceroyl phosphate. D-Glyceraldehyde 3-phosphate + Orthophosphate + NAD+ <=> 3-Phospho-D-glyceroyl phosphate + NADH + H+ (R01061, EC 1.2.1.12). Catalysed by glyceraldehyde 3-phosphate dehydrogenase (phosphorylating): Asphe3_18060, Asphe3_23160.
Step 3: 3-Phospho-D-glyceroyl phosphate <=> 3-Phospho-D-glycerate. ATP + 3-Phospho-D-glycerate <=> ADP + 3-Phospho-D-glyceroyl phosphate (R01512, EC 2.7.2.3). Catalysed by phosphoglycerate kinase: Asphe3_18070.
Step 4: 3-Phospho-D-glycerate <=> 2-Phospho-D-glycerate. 2-Phospho-D-glycerate <=> 3-Phospho-D-glycerate (R01518, EC 5.4.2.11). Catalysed by 2,3-bisphosphoglycerate-dependent phosphoglycerate mutase: Asphe3_07600.
Step 5: 2-Phospho-D-glycerate <=> Phosphoenolpyruvate. 2-Phospho-D-glycerate <=> Phosphoenolpyruvate + H2O (R00658, EC 4.2.1.11). Catalysed by enolase 1/2/3: Asphe3_11790.
Step 6: Phosphoenolpyruvate => Pyruvate. ATP + Pyruvate <=> ADP + Phosphoenolpyruvate (R00200, EC 2.7.1.40). Catalysed by pyruvate kinase: Asphe3_16730.

## Reaction sequence 6
Step 1: L-Aspartate => 4-Phospho-L-aspartate. Reaction R00480 (Asphe3_05760), as in step 1 of reaction sequence 2.
Step 2: 4-Phospho-L-aspartate => L-Aspartate 4-semialdehyde. Reaction R02291 (Asphe3_28660), as in step 2 of reaction sequence 2.
Step 3: L-Aspartate 4-semialdehyde => L-Homoserine. L-Homoserine + NAD+ <=> L-Aspartate 4-semialdehyde + NADH + H+ (R01773, EC 1.1.1.3). Catalysed by homoserine dehydrogenase: Asphe3_24860. Alternatively: L-Homoserine + NADP+ <=> L-Aspartate 4-semialdehyde + NADPH + H+ (R01775, EC 1.1.1.3). Catalysed by homoserine dehydrogenase: Asphe3_24860.
Step 4: L-Homoserine => O-Phospho-L-homoserine. ATP + L-Homoserine <=> ADP + O-Phospho-L-homoserine (R01771, EC 2.7.1.39). Catalysed by homoserine kinase: Asphe3_24840.
Step 5: O-Phospho-L-homoserine => L-Threonine. O-Phospho-L-homoserine + H2O <=> L-Threonine + Orthophosphate (R01466, EC 4.2.3.1). Catalysed by threonine synthase: Asphe3_24850.

## Reaction sequence 7
Step 1: L-Glutamate => N-Acetyl-L-glutamate. Acetyl-CoA + L-Glutamate <=> CoA + N-Acetyl-L-glutamate (R00259, EC 2.3.1.1). Catalysed by amino-acid N-acetyltransferase: Asphe3_03220; glutamate N-acetyltransferase / amino-acid N-acetyltransferase: Asphe3_14740; N-acetylglutamate synthase: Asphe3_20240.
Step 2: N-Acetyl-L-glutamate => N-Acetyl-L-glutamate 5-phosphate. ATP + N-Acetyl-L-glutamate <=> ADP + N-Acetyl-L-glutamate 5-phosphate (R02649, EC 2.7.2.8). Catalysed by acetylglutamate kinase: Asphe3_14750.
Step 3: N-Acetyl-L-glutamate 5-phosphate => N-Acetyl-L-glutamate 5-semialdehyde. N-Acetyl-L-glutamate 5-semialdehyde + Orthophosphate + NADP+ <=> N-Acetyl-L-glutamate 5-phosphate + NADPH + H+ (R03443, EC 1.2.1.38). Catalysed by N-acetyl-gamma-glutamyl-phosphate reductase: Asphe3_14730.
Step 4: N-Acetyl-L-glutamate 5-semialdehyde => N-Acetylornithine. N-Acetylornithine + 2-Oxoglutarate <=> N-Acetyl-L-glutamate 5-semialdehyde + L-Glutamate (R02283, EC 2.6.1.11). Catalysed by acetylornithine/N-succinyldiaminopimelate aminotransferase: Asphe3_14760.
Step 5: N-Acetylornithine => L-Ornithine. N-Acetylornithine + L-Glutamate <=> L-Ornithine + N-Acetyl-L-glutamate (R02282, EC 2.3.1.35). Catalysed by glutamate N-acetyltransferase / amino-acid N-acetyltransferase: Asphe3_14740.

## Reaction sequence 8
Step 1: D-Fructose 6-phosphate + D-Glyceraldehyde 3-phosphate <=> D-Erythrose 4-phosphate + D-Xylulose 5-phosphate (R01067, EC 2.2.1.1). Catalysed by transketolase: Asphe3_18160.
Step 2: D-Erythrose 4-phosphate + D-Fructose 6-phosphate <=> Sedoheptulose 7-phosphate + D-Glyceraldehyde 3-phosphate. Sedoheptulose 7-phosphate + D-Glyceraldehyde 3-phosphate <=> D-Erythrose 4-phosphate + D-Fructose 6-phosphate (R08575, EC 2.2.1.2). Catalysed by transaldolase: Asphe3_18150.
Step 3: Sedoheptulose 7-phosphate + D-Glyceraldehyde 3-phosphate <=> D-Ribose 5-phosphate + D-Xylulose 5-phosphate (R01641, EC 2.2.1.1). Catalysed by transketolase: Asphe3_18160.
Step 4: D-Xylulose 5-phosphate <=> D-Ribulose 5-phosphate. D-Ribulose 5-phosphate <=> D-Xylulose 5-phosphate (R01529, EC 5.1.3.1). Catalysed by ribulose-phosphate 3-epimerase: Asphe3_16520.
Step 5: D-Ribulose 5-phosphate <=> D-Ribose 5-phosphate. D-Ribose 5-phosphate <=> D-Ribulose 5-phosphate (R01056, EC 5.3.1.6). Catalysed by ribose 5-phosphate isomerase B: Asphe3_20050, Asphe3_22850.

## Reaction sequence 9
Step 1: D-Ribulose 5-phosphate + Formaldehyde <=> D-arabino-Hex-3-ulose 6-phosphate (R05338, EC 4.1.2.43). Catalysed by 3-hexulose-6-phosphate synthase: Asphe3_02200.
Step 2: D-arabino-Hex-3-ulose 6-phosphate <=> D-Fructose 6-phosphate (R05339, EC 5.3.1.27). Catalysed by 6-phospho-3-hexuloisomerase: Asphe3_02210.
Step 3: D-Fructose 6-phosphate <=> D-Fructose 1,6-bisphosphate. ATP + D-Fructose 6-phosphate <=> ADP + D-Fructose 1,6-bisphosphate (R00756, EC 2.7.1.11). Catalysed by 6-phosphofructokinase 2: Asphe3_29980; ATP-dependent phosphofructokinase / diphosphate-dependent phosphofructokinase: Asphe3_28480.
Step 4: D-Fructose 1,6-bisphosphate <=> D-Glyceraldehyde 3-phosphate. D-Fructose 1,6-bisphosphate <=> Glycerone phosphate + D-Glyceraldehyde 3-phosphate (R01068, EC 4.1.2.13). Catalysed by fructose-bisphosphate aldolase, class II: Asphe3_05500.

## Reaction sequence 10
Step 1: 3-Phospho-D-glycerate <=> 3-Phosphonooxypyruvate. 3-Phospho-D-glycerate + NAD+ <=> 3-Phosphonooxypyruvate + NADH + H+ (R01513, EC 1.1.1.95). Catalysed by D-3-phosphoglycerate dehydrogenase / 2-oxoglutarate reductase: Asphe3_24040.
Step 2: 3-Phosphonooxypyruvate <=> O-Phospho-L-serine. O-Phospho-L-serine + 2-Oxoglutarate <=> 3-Phosphonooxypyruvate + L-Glutamate (R04173, EC 2.6.1.52). Catalysed by phosphoserine aminotransferase: Asphe3_08270.
Step 3: O-Phospho-L-serine => L-Serine. O-Phospho-L-serine + H2O <=> L-Serine + Orthophosphate (R00582, EC 3.1.3.3). Catalysed by phosphoserine phosphatase: Asphe3_18480.

## Reaction sequence 11
Step 1: Oxaloacetate + Acetyl-CoA => Citrate. Citrate + CoA <=> Acetyl-CoA + H2O + Oxaloacetate (R00351, EC 2.3.3.1, 2.3.3.5). Catalysed by citrate synthase: Asphe3_26730; 2-methylcitrate synthase: Asphe3_15040.
Step 2: Citrate => Isocitrate. Citrate <=> cis-Aconitate + H2O (R01325, EC 4.2.1.3). Catalysed by aconitate hydratase: Asphe3_16180. Then: Isocitrate <=> cis-Aconitate + H2O (R01900, EC 4.2.1.3). Catalysed by aconitate hydratase: Asphe3_16180. Alternatively: Citrate <=> Isocitrate (R01324, EC 4.2.1.3). Catalysed by aconitate hydratase: Asphe3_16180.
Step 3: Isocitrate => 2-Oxoglutarate. Isocitrate + NADP+ <=> Oxalosuccinate + NADPH + H+ (R01899, EC 1.1.1.42). Catalysed by isocitrate dehydrogenase: Asphe3_11320. Then: Oxalosuccinate <=> 2-Oxoglutarate + CO2 (R00268, EC 1.1.1.42). Catalysed by isocitrate dehydrogenase: Asphe3_11320. Alternatively: Isocitrate + NADP+ <=> 2-Oxoglutarate + CO2 + NADPH + H+ (R00267, EC 1.1.1.42). Catalysed by isocitrate dehydrogenase: Asphe3_11320.

## Reaction sequence 12
Step 1: L-Glutamate => L-Glutamyl 5-phosphate. ATP + L-Glutamate <=> ADP + L-Glutamyl 5-phosphate (R00239, EC 2.7.2.11). Catalysed by glutamate 5-kinase: Asphe3_22620.
Step 2: L-Glutamyl 5-phosphate => L-Glutamate 5-semialdehyde. L-Glutamate 5-semialdehyde + Orthophosphate + NADP+ <=> L-Glutamyl 5-phosphate + NADPH + H+ (R03313, EC 1.2.1.41). Catalysed by glutamate-5-semialdehyde dehydrogenase: Asphe3_22610.
Step 3: L-Glutamate 5-semialdehyde => (S)-1-Pyrroline-5-carboxylate. L-Glutamate 5-semialdehyde <=> (S)-1-Pyrroline-5-carboxylate + H2O (R03314). Non-enzymatic.
Step 4: (S)-1-Pyrroline-5-carboxylate => L-Proline. L-Proline + NADP+ <=> (S)-1-Pyrroline-5-carboxylate + NADPH + H+ (R01251, EC 1.5.1.2). Catalysed by pyrroline-5-carboxylate reductase: Asphe3_32770.

## Reaction sequence 13
Step 1: Carbamoyl phosphate + L-Ornithine => L-Citrulline. Carbamoyl phosphate + L-Ornithine <=> Orthophosphate + L-Citrulline (R01398, EC 2.1.3.3). Catalysed by ornithine carbamoyltransferase: Asphe3_14770.
Step 2: L-Citrulline + L-Aspartate => N-(L-Arginino)succinate. ATP + L-Citrulline + L-Aspartate <=> AMP + Diphosphate + N-(L-Arginino)succinate (R01954, EC 6.3.4.5). Catalysed by argininosuccinate synthase: Asphe3_14790.
Step 3: N-(L-Arginino)succinate => L-Arginine + Fumarate. N-(L-Arginino)succinate <=> Fumarate + L-Arginine (R01086, EC 4.3.2.1). Catalysed by argininosuccinate lyase: Asphe3_14800.

## Reaction sequence 14
Step 1: L-Serine => O-Acetyl-L-serine. L-Serine + Acetyl-CoA <=> O-Acetyl-L-serine + CoA (R00586, EC 2.3.1.30). Catalysed by serine O-acetyltransferase: Asphe3_23240.
Step 2: O-Acetyl-L-serine + Hydrogen sulfide => L-Cysteine. O-Acetyl-L-serine + Hydrogen sulfide <=> L-Cysteine + Acetate (R00897, EC 2.5.1.47). Catalysed by cysteine synthase: Asphe3_23230.

## Reaction sequence 15 (genes listed for only part of it)
Step 1: L-Aspartate => 4-Phospho-L-aspartate. Reaction R00480 (Asphe3_05760), as in step 1 of reaction sequence 2.
Step 2: 4-Phospho-L-aspartate => L-Aspartate 4-semialdehyde. Reaction R02291 (Asphe3_28660), as in step 2 of reaction sequence 2.
Step 3: L-Aspartate 4-semialdehyde => L-Homoserine. Reaction R01773 (Asphe3_24860), as in step 3 of reaction sequence 6. Alternatively: Reaction R01775 (Asphe3_24860), as in step 3 of reaction sequence 6.
Step 4: L-Homoserine => O-Succinyl-L-homoserine. Succinyl-CoA + L-Homoserine <=> CoA + O-Succinyl-L-homoserine (R01777, EC 2.3.1.46). Catalysed by homoserine O-acetyltransferase/O-succinyltransferase: Asphe3_13270.
Step 5: O-Succinyl-L-homoserine => L-Cystathionine. O-Succinyl-L-homoserine + L-Cysteine <=> L-Cystathionine + Succinate (R03260, EC 2.5.1.48). Catalysed by cystathionine gamma-synthase: Asphe3_07570, Asphe3_28900.
Step 6: From the product of step 3: L-Homoserine => O-Phospho-L-homoserine. Reaction R01771 (Asphe3_24840), as in step 4 of reaction sequence 6.
Step 7: O-Phospho-L-homoserine => L-Cystathionine. Reaction R13363. No gene is listed for this step.
Step 8: L-Cystathionine => L-Homocysteine. Reaction R01286. No gene is listed for this step.
Step 9: L-Homocysteine => L-Methionine. 5-Methyltetrahydrofolate + L-Homocysteine <=> Tetrahydrofolate + L-Methionine (R00946, EC 2.1.1.13). Catalysed by 5-methyltetrahydrofolate--homocysteine methyltransferase: Asphe3_34670. Alternatively: 5-Methyltetrahydropteroyltri-L-glutamate + L-Homocysteine <=> Tetrahydropteroyltri-L-glutamate + L-Methionine (R04405, EC 2.1.1.14). Catalysed by 5-methyltetrahydropteroyltriglutamate--homocysteine methyltransferase: Asphe3_21490.

## Reaction sequence 16
Step 1: Chorismate => Anthranilate. Chorismate + Ammonia <=> Anthranilate + Pyruvate + H2O (R00985, EC 4.1.3.27). Catalysed by anthranilate synthase component I: Asphe3_16640. Alternatively: Chorismate + L-Glutamine <=> Anthranilate + Pyruvate + L-Glutamate (R00986, EC 4.1.3.27). Catalysed by anthranilate synthase component I: Asphe3_16640.
Step 2: Anthranilate => N-(5-Phospho-D-ribosyl)anthranilate. N-(5-Phospho-D-ribosyl)anthranilate + Diphosphate <=> Anthranilate + 5-Phospho-alpha-D-ribose 1-diphosphate (R01073, EC 2.4.2.18). Catalysed by anthranilate phosphoribosyltransferase: Asphe3_19360.
Step 3: N-(5-Phospho-D-ribosyl)anthranilate <=> 1-(2-Carboxyphenylamino)-1-deoxy-D-ribulose 5-phosphate (R03509, EC 5.3.1.24). Catalysed by phosphoribosylanthranilate isomerase: Asphe3_36060; phosphoribosyl isomerase A: Asphe3_14570.
Step 4: 1-(2-Carboxyphenylamino)-1-deoxy-D-ribulose 5-phosphate => Indoleglycerol phosphate. 1-(2-Carboxyphenylamino)-1-deoxy-D-ribulose 5-phosphate <=> Indoleglycerol phosphate + CO2 + H2O (R03508, EC 4.1.1.48). Catalysed by indole-3-glycerol phosphate synthase: Asphe3_16670.
Step 5: Indoleglycerol phosphate => L-Tryptophan. L-Serine + Indoleglycerol phosphate <=> L-Tryptophan + D-Glyceraldehyde 3-phosphate + H2O (R02722, EC 4.2.1.20). Catalysed by tryptophan synthase alpha chain: Asphe3_16690; tryptophan synthase beta chain: Asphe3_16680.

## Reaction sequence 17
Step 1: Chorismate <=> Prephenate (R01715, EC 5.4.99.5). Catalysed by chorismate mutase: Asphe3_25890.
Step 2: Prephenate => Phenylpyruvate. Prephenate <=> Phenylpyruvate + H2O + CO2 (R01373, EC 4.2.1.51). Catalysed by prephenate dehydratase: Asphe3_02720, Asphe3_36580.
Step 3: Phenylpyruvate => L-Phenylalanine. L-Phenylalanine + 2-Oxoglutarate <=> Phenylpyruvate + L-Glutamate (R00694, EC 2.6.1.1, 2.6.1.9). Catalysed by aspartate aminotransferase: Asphe3_14100, Asphe3_17060, Asphe3_28420; histidinol-phosphate aminotransferase: Asphe3_09970, Asphe3_14530, Asphe3_35460, Asphe3_38520; aspartate aminotransferase: Asphe3_29580.

## Reaction sequence 18
Step 1: Chorismate => Prephenate. Reaction R01715 (Asphe3_25890), as in step 1 of reaction sequence 17.
Step 2: Prephenate => 3-(4-Hydroxyphenyl)pyruvate. Prephenate + NAD+ <=> 3-(4-Hydroxyphenyl)pyruvate + CO2 + NADH + H+ (R01728, EC 1.3.1.12). Catalysed by prephenate dehydrogenase: Asphe3_15160.
Step 3: 3-(4-Hydroxyphenyl)pyruvate => L-Tyrosine. L-Tyrosine + 2-Oxoglutarate <=> 3-(4-Hydroxyphenyl)pyruvate + L-Glutamate (R00734, EC 2.6.1.1, 2.6.1.9). Catalysed by aspartate aminotransferase: Asphe3_14100, Asphe3_17060, Asphe3_28420; histidinol-phosphate aminotransferase: Asphe3_09970, Asphe3_14530, Asphe3_35460, Asphe3_38520; aspartate aminotransferase: Asphe3_29580.

## Reaction sequence 19 (genes listed for only part of it)
Step 1: Pyruvate => (R)-2-Methylmalate. Reaction R07399. No gene is listed for this step.
Step 2: (R)-2-Methylmalate => 2-Methylmaleate. (R)-2-Methylmalate <=> 2-Methylmaleate + H2O (R03896, EC 4.2.1.35). Catalysed by 3-isopropylmalate/(R)-2-methylmalate dehydratase large subunit: Asphe3_23830; 3-isopropylmalate/(R)-2-methylmalate dehydratase small subunit: Asphe3_23820.
Step 3: 2-Methylmaleate => D-erythro-3-Methylmalate. 2-Methylmaleate + H2O <=> D-erythro-3-Methylmalate (R03898, EC 4.2.1.35). Catalysed by 3-isopropylmalate/(R)-2-methylmalate dehydratase large subunit: Asphe3_23830; 3-isopropylmalate/(R)-2-methylmalate dehydratase small subunit: Asphe3_23820.
Step 4: D-erythro-3-Methylmalate => 2-Oxobutanoate. 2-Oxobutanoate + CO2 + NADH + H+ <=> D-erythro-3-Methylmalate + NAD+ (R00994, EC 1.1.1.85). Catalysed by 3-isopropylmalate dehydrogenase: Asphe3_23980.

## Further reactions
L-Threonine => 2-Oxobutanoate. L-Threonine <=> 2-Oxobutanoate + Ammonia (R00996, EC 4.3.1.19). Catalysed by threonine dehydratase: Asphe3_11970, Asphe3_35510.
L-Methionine => S-Adenosyl-L-methionine. Orthophosphate + Diphosphate + S-Adenosyl-L-methionine <=> ATP + L-Methionine + H2O (R00177, EC 2.5.1.6). Catalysed by S-adenosylmethionine synthetase: Asphe3_19860.
L-Arogenate => L-Phenylalanine. L-Arogenate <=> L-Phenylalanine + H2O + CO2 (R00691, EC 4.2.1.51). Catalysed by prephenate dehydratase: Asphe3_02720, Asphe3_36580.
L-Serine + L-Homocysteine => L-Cystathionine. L-Serine + L-Homocysteine <=> L-Cystathionine + H2O (R01290, EC 4.2.1.22). Catalysed by cystathionine beta-synthase: Asphe3_28910.
D-Ribose 5-phosphate => 5-Phospho-alpha-D-ribose 1-diphosphate. ATP + D-Ribose 5-phosphate <=> AMP + 5-Phospho-alpha-D-ribose 1-diphosphate (R01049, EC 2.7.6.1). Catalysed by ribose-phosphate pyrophosphokinase: Asphe3_12460.
Pyruvate => Oxaloacetate. ATP + Pyruvate + HCO3- <=> ADP + Orthophosphate + Oxaloacetate (R00344, EC 6.4.1.1). Catalysed by pyruvate carboxylase: Asphe3_15280.
3-Methyl-2-oxobutanoic acid => alpha-Isopropylmalate. alpha-Isopropylmalate + CoA <=> Acetyl-CoA + 3-Methyl-2-oxobutanoic acid + H2O (R01213, EC 2.3.3.13). Catalysed by 2-isopropylmalate synthase: Asphe3_19550.
alpha-Isopropylmalate => (2R,3S)-3-Isopropylmalate. (2R,3S)-3-Isopropylmalate <=> alpha-Isopropylmalate (R10170, EC 4.2.1.33). Catalysed by 3-isopropylmalate/(R)-2-methylmalate dehydratase large subunit: Asphe3_23830; 3-isopropylmalate/(R)-2-methylmalate dehydratase small subunit: Asphe3_23820.
(2R,3S)-3-Isopropylmalate => 4-Methyl-2-oxopentanoate. (2R,3S)-3-Isopropylmalate + NAD+ <=> 4-Methyl-2-oxopentanoate + CO2 + NADH + H+ (R10052, EC 1.1.1.85). Catalysed by 3-isopropylmalate dehydrogenase: Asphe3_23980.
L-Aspartate <=> Oxaloacetate. L-Aspartate + 2-Oxoglutarate <=> Oxaloacetate + L-Glutamate (R00355, EC 2.6.1.1). Catalysed by aspartate aminotransferase: Asphe3_14100, Asphe3_17060, Asphe3_28420; aspartate aminotransferase: Asphe3_29580.
L-Aspartate => L-Asparagine. ATP + L-Aspartate + L-Glutamine + H2O <=> AMP + Diphosphate + L-Asparagine + L-Glutamate (R00578, EC 6.3.5.4). Catalysed by asparagine synthase (glutamine-hydrolysing): Asphe3_29740.
L-Glutamate => L-Glutamine. ATP + L-Glutamate + Ammonia <=> ADP + Orthophosphate + L-Glutamine (R00253, EC 6.3.1.2). Catalysed by glutamine synthetase: Asphe3_15720, Asphe3_15760.
L-Glutamine => L-Glutamate. 2 L-Glutamate + NADP+ <=> L-Glutamine + 2-Oxoglutarate + NADPH + H+ (R00114, EC 1.4.1.13). Catalysed by glutamate synthase (NADPH) large chain: Asphe3_16710; glutamate synthase (NADPH) small chain: Asphe3_16720.
L-Threonine <=> Glycine. L-Threonine <=> Glycine + Acetaldehyde (R00751, EC 4.1.2.48). Catalysed by threonine aldolase: Asphe3_16310.
Glycine <=> L-Serine. 5,10-Methylenetetrahydrofolate + Glycine + H2O <=> Tetrahydrofolate + L-Serine (R00945, EC 2.1.2.1). Catalysed by glycine hydroxymethyltransferase: Asphe3_02160, Asphe3_11490, Asphe3_34220.
L-Serine => Pyruvate. L-Serine <=> Pyruvate + Ammonia (R00220, EC 4.3.1.17, 4.3.1.19). Catalysed by L-serine dehydratase: Asphe3_02110, Asphe3_08040, Asphe3_34210; threonine dehydratase: Asphe3_11970, Asphe3_35510.
2-Oxoglutarate <=> L-Glutamate. L-Alanine + 2-Oxoglutarate <=> Pyruvate + L-Glutamate (R00258, EC 2.6.1.2). Catalysed by alanine-synthesizing transaminase: Asphe3_26910, Asphe3_39030.
(S)-1-Pyrroline-5-carboxylate => L-Proline. L-Proline + NAD+ <=> (S)-1-Pyrroline-5-carboxylate + NADH + H+ (R01248, EC 1.5.1.2). Catalysed by pyrroline-5-carboxylate reductase: Asphe3_32770.
O-Phospho-L-serine => L-Cysteine. O-Phospho-L-serine + Hydrogen sulfide <=> L-Cysteine + Orthophosphate (R07274, EC 2.5.1.47). Catalysed by cysteine synthase: Asphe3_23230.
L-Histidinol => L-Histidine. L-Histidinol + 2 NAD+ + H2O <=> L-Histidine + 2 NADH + 2 H+ (R01158, EC 1.1.1.23). Catalysed by histidinol dehydrogenase: Asphe3_15660.
L-Leucine <=> 4-Methyl-2-oxopentanoate. L-Leucine + 2-Oxoglutarate <=> 4-Methyl-2-oxopentanoate + L-Glutamate (R01090, EC 2.6.1.42). Catalysed by branched-chain amino acid aminotransferase: Asphe3_23970.

The pathway described above: Biosynthesis of amino acids - Pseudarthrobacter phenanthrenivorans
KEGG pathway apn01230
Class: Pathway map

This map presents a modular architecture of the biosynthesis pathways of twenty amino acids, which may be viewed as consisting of the core part and its extensions. The core part is the KEGG module for conversion of three-carbon compounds from glyceraldehyde-3P to pyruvate, together with the pathways around serine and glycine. This KEGG module is the most conserved one in the KEGG MODULE database and is found in almost all the completely sequenced genomes. The extensions are the pathways containing the reaction modules RM001, RM033, RM032, and RM002 for biosynthesis of branched-chain amino acids (left) and basic amino acids (bottom), and the pathways for biosynthesis of histidine and aromatic amino acids (top right). It is interesting to note that the so-called essential amino acids that cannot be synthesized in human and other organisms generally appear in these extensions. Furthermore, the bottom extension of basic amino acids appears to be most divergent containing multiple pathways for lysine biosynthesis and multiple gene sets for arginine biosynthesis.

## Modules complete in this genome
Valine/isoleucine biosynthesis, pyruvate => valine / 2-oxobutanoate => isoleucine (M00019)
Serine biosynthesis, glycerate-3P => serine (M00020)
Cysteine biosynthesis, serine => cysteine (M00021)
Shikimate pathway, phosphoenolpyruvate + erythrose-4P => chorismate (M00022)
Histidine biosynthesis, PRPP => histidine (M00026)
Ornithine biosynthesis, glutamate => ornithine (M00028)
Formaldehyde assimilation, ribulose monophosphate pathway (M00345)
Citrate cycle, first carbon oxidation, oxaloacetate => 2-oxoglutarate (M00010)
Glycolysis, core module involving three-carbon compounds (M00002)
PRPP biosynthesis, ribose-5P => PRPP (M00005)
Pentose phosphate pathway, non-oxidative phase, fructose-6P => ribose-5P (M00007)
Proline biosynthesis, glutamate => proline (M00015)
Lysine biosynthesis, succinyl-DAP pathway, aspartate => lysine (M00016)
Threonine biosynthesis, aspartate => homoserine => threonine (M00018)
Isoleucine biosynthesis, threonine => 2-oxobutanoate => isoleucine (M00570)
Leucine biosynthesis, 2-oxoisovalerate => 2-oxoisocaproate (M00432)
Arginine biosynthesis, ornithine => arginine (M00844)
